Pantoea.dispersa_22_model (LanCong07/maize): Pentose phosphate pathway
Organism: Pantoea dispersa
9 reactions and 1 gene.
The model file names no subsystems; reactions are grouped by the subsystem or pathway that their identifiers have in BiGG, VMH, KEGG or MetaCyc, so a group may be only a fragment of its pathway.

reaction | equation | compartment | EC | gene rule | PMID
G6PDH2r: Glucose 6-phosphate dehydrogenase | D-Glucose 6-phosphate + NADP+ ⇌ 6-phospho-D-glucono-1,5-lactone + H+ + NADPH | cytosol | 1.1.1.363, 1.1.1.49 | - | -
PGL: 6-phosphogluconolactonase | 6-phospho-D-glucono-1,5-lactone + H2O → 6-Phospho-D-gluconate + H+ | cytosol | 3.1.1.31 | - | -
GND: Phosphogluconate dehydrogenase | 6-Phospho-D-gluconate + NADP+ → CO2 + NADPH + D-Ribulose 5-phosphate | cytosol | 1.1.1.351, 1.1.1.44 | bin3_SPAdes_re_assembly_contigs_fa_47 | -
RPE: Ribulose 5-phosphate 3-epimerase | D-Ribulose 5-phosphate ⇌ D-Xylulose 5-phosphate | cytosol | 5.1.3.1 | - | -
TKT1: Transketolase | Alpha-D-Ribose 5-phosphate + D-Xylulose 5-phosphate ⇌ Glyceraldehyde 3-phosphate + Sedoheptulose 7-phosphate | cytosol | 2.2.1.1 | - | -
TALA: Transaldolase | Glyceraldehyde 3-phosphate + Sedoheptulose 7-phosphate ⇌ D-Erythrose 4-phosphate + D-Fructose 6-phosphate | cytosol | 2.2.1.2 | - | -
TKT2: Transketolase | D-Erythrose 4-phosphate + D-Xylulose 5-phosphate ⇌ D-Fructose 6-phosphate + Glyceraldehyde 3-phosphate | cytosol | 2.2.1.1 | - | -
RPI: Ribose-5-phosphate isomerase | Alpha-D-Ribose 5-phosphate ⇌ D-Ribulose 5-phosphate | cytosol | 5.3.1.6 | - | -
G6PI: Glucose 6 phosphate isomerase | D-Glucose 6-phosphate ⇌ Beta D glucose 6 phosphate | cytosol | 5.1.3.15, 5.3.1.9 | - | -